AGORA 1.03 Parabacteroides goldsteinii dnLKV18: Nucleotide salvage pathway
Organism: Parabacteroides goldsteinii dnLKV18
3 reactions and 2 genes.

- Guanine + 5-Phospho-alpha-D-ribose 1-diphosphate => GMP + Diphosphate in the cytosol. Guanine Phosphoribosyltransferase (EC 2.4.2.22, 2.4.2.7, 2.4.2.8), encoded by g.31352.CDS.2464.
- Hypoxanthine + 5-Phospho-alpha-D-ribose 1-diphosphate => IMP + Diphosphate in the cytosol. Hypoxanthine Phosphoribosyltransferase (Hypoxanthine) (EC 2.4.2.8), encoded by g.31352.CDS.2464.
- 5-Phospho-alpha-D-ribose 1-diphosphate + uracil => Diphosphate + UMP in the cytosol. uracil phosphoribosyltransferase (EC 2.4.2.9), encoded by unknown gene and g.31352.CDS.1410.

Genes: g.31352.CDS.2464, g.31352.CDS.1410